AGORA 1.03 Brevibacillus agri 5-2: NAD metabolism
Organism: Brevibacillus agri 5-2
18 reactions and 23 genes.

1. L-aspartate oxidase, EC 1.4.3.16, 1.4.3.2
   L-aspartate(1-) + H2O + O2 → Hydrogen peroxide + Ammonium + Oxaloacetate  (cytosol)
   Genes: g.240096.CDS.5481

2. L-aspartate oxidase, EC 1.5.99
   L-aspartate(1-) + Fumarate → H+ + Iminoaspartate + Succinate  (cytosol)

3. quinolinate synthase, EC 2.5.1.72
   Dihydroxyacetone phosphate + Iminoaspartate → 2 H2O + phosphate + quinolinate(2-)  (cytosol)
   Genes: g.240096.CDS.5406

4. Nicotinate-Nucleotide Diphosphorylase (Carboxylating), EC 2.4.2.19
   2 H+ + 5-Phospho-alpha-D-ribose 1-diphosphate + quinolinate(2-) → CO2 + Nicotinate D-ribonucleotide + Diphosphate  (cytosol)
   Genes: g.240096.CDS.5418 or g.240096.CDS.1041

5. Nicotinate-Nucleotide Adenylyltransferase, EC 2.7.7.1, 2.7.7.18
   ATP + H+ + Nicotinate D-ribonucleotide → Deamino-NAD+ + Diphosphate  (cytosol)
   Genes: (g.240096.CDS.937 or g.240096.CDS.4597) or g.240096.CDS.2643 or (g.240096.CDS.937 or g.240096.CDS.4597)

6. NAD synthase (nh3), EC 6.3.1.5, 6.3.5.1
   ATP + Deamino-NAD+ + Ammonium → AMP + H+ + NAD+ + Diphosphate  (cytosol)
   Genes: g.240096.CDS.5133

7. NAD Synthase (Glutamine-Hydrolysing), EC 6.3.5.1
   ATP + Deamino-NAD+ + L-glutamine + H2O → AMP + L-glutamate(1-) + H+ + NAD+ + Diphosphate  (cytosol)

8. Nicotinate-nucleotide dimethylbenzimidazole phosphoribosyltransferase, EC 2.4.2.21
   5,6-Dimethylbenzimidazole + Nicotinate D-ribonucleotide → N1-(5-Phospho-alpha-D-ribosyl)-5,6-dimethylbenzimidazole + H+ + Nicotinate  (cytosol)
   Genes: g.240096.CDS.4756

9. NAPRTase, EC 2.4.2.11
   H+ + Nicotinate + 5-Phospho-alpha-D-ribose 1-diphosphate → Nicotinate D-ribonucleotide + Diphosphate  (cytosol)
   Genes: g.240096.CDS.1954

10. Nicotinate D-Ribonucleotide Phosphohydrolase, EC 3.1.3.-, 3.1.3.5
   H2O + Nicotinate D-ribonucleotide → Nicotinate D-ribonucleoside + phosphate  (cytosol)
   Genes: g.240096.CDS.3851 or g.240096.CDS.4310 or g.240096.CDS.37

11. nucleotide phosphatase, EC 2.4.2.1
   H+ + Nicotinate + alpha-D-Ribose 1-phosphate ⇌ Nicotinate D-ribonucleoside + phosphate  (cytosol)
   Genes: g.240096.CDS.3605 or g.240096.CDS.4845 or g.240096.CDS.678 or g.240096.CDS.2076

12. L-aspartate oxidase, EC 1.4.3.16
   L-aspartate(1-) + O2 → Hydrogen peroxide + H+ + Iminoaspartate  (cytosol)
   Genes: g.240096.CDS.5481

13. NAD Kinase, EC 2.7.1.23
   ATP + NAD+ → ADP + H+ + NADP+  (cytosol)
   Genes: g.240096.CDS.197 or g.240096.CDS.2185

14. NAD kinase (dTTP), EC 2.7.1.23
   dTTP + NAD+ → dTDP + H+ + NADP+  (cytosol)
   Genes: g.240096.CDS.197 or g.240096.CDS.2185

15. nicotinamide-nucleotide adenylyltransferase, EC 2.7.7.1, 2.7.7.18
   ATP + H+ + NMN → NAD+ + Diphosphate  (cytosol)
   Genes: g.240096.CDS.2643 or (g.240096.CDS.937 or g.240096.CDS.4597)

16. NMN phosphatase
   ADP + H+ + NMN → ATP + N-Ribosylnicotinamide  (cytosol)
   Genes: g.240096.CDS.1146 or g.240096.CDS.3444 or g.240096.CDS.1305

17. Purine-Nucleoside Phosphorylase, EC 2.4.2, 2.4.2.1
   phosphate + N-Ribosylnicotinamide ⇌ H+ + Nicotinamide + alpha-D-Ribose 1-phosphate  (cytosol)
   Genes: g.240096.CDS.3605 or g.240096.CDS.678 or g.240096.CDS.2076 or g.240096.CDS.4845

18. nicotinamidase, EC 3.5.1.19
   H2O + Nicotinamide → Nicotinate + Ammonium  (cytosol)
   Genes: g.240096.CDS.4252

Genes: g.240096.CDS.5481, g.240096.CDS.197, g.240096.CDS.2185, g.240096.CDS.5133, g.240096.CDS.1954, g.240096.CDS.2643, g.240096.CDS.937, g.240096.CDS.4597, g.240096.CDS.1146, g.240096.CDS.3444, g.240096.CDS.1305, g.240096.CDS.4252, g.240096.CDS.4756, g.240096.CDS.5418, g.240096.CDS.1041, g.240096.CDS.3605, g.240096.CDS.4845, g.240096.CDS.678, g.240096.CDS.2076, g.240096.CDS.3851, g.240096.CDS.4310, g.240096.CDS.37, g.240096.CDS.5406